AGORA2 Escherichia coli KTE193: Steroid metabolism
Organism: Escherichia coli KTE193
4 reactions and 6 genes.

1. Acetyl-CoA:cortisol O-acetyltransferase (ACCOACORAT)
   Acetyl-CoA + cortisol <-> Coenzyme A + Hydrocortisone acetate  (cytosol)
   Genes: WP_001277565.1

2. 3alpha,7alpha,24-trihydroxy-5beta-cholestanoyl-CoA oxidoreductase (NAD) (CE5166OR)
   25(S)-trihydroxycoprostanoyl-CoA + Nicotinamide adenine dinucleotide <-> 3a,7a-Dihydroxy-5b-24-oxocholestanoyl-CoA + proton + Nicotinamide adenine dinucleotide - reduced  (cytosol)
   Genes: A13W_RS10100 or A13W_RS18010

3. 11-Deoxycorticosterone ketol-isomerase (DOCTNKI)
   11-deoxycorticosterone <-> 20-Hydroxy-3-oxopregn-4-en-21-al  (cytosol)
   Genes: WP_000724153.1 or A13W_RS15815

4. Steryl-Sulfatase (STS1), EC 3.1.6.2
   3beta-hydroxyandrost-5-en-17-one 3-sulfate(1-) + Water -> 3beta-hydroxyandrost-5-en-17-one + proton + sulfate  (cytosol)
   Genes: A13W_RS10900